One subsystem of 240612_draft_model (AzizBenA/iABA974_SoF1_GEM), a genome-scale metabolic model of an organism or community that the file does not name: 30 reactions and 25 genes.
The model file names no subsystems; reactions are grouped by the subsystem or pathway that their identifiers have in BiGG, VMH, KEGG or MetaCyc, so a group may be only a fragment of its pathway.

1. D alanine D alanine dipeptidase, EC 3.4.13.22
   D-Alanyl-D-alanine + H2O => 2 D-Alanine  (periplasm)
   Genes: AAFOLC_10080

2. Murein D,D-endopeptidase (murein3px4p) (periplasm)
   H2O + Two disacharide linked murein units, tripeptide crosslinked tetrapeptide (A2pm->D-ala) (middle of chain) => Two linked disacharide tetrapeptide and tripeptide murein units (uncrosslinked, middle of chain)  (periplasm)
   Genes: AAFOLC_03515 or AAFOLC_04860

3. Murein lytic transglycosylase (murein4p3p) (periplasm)
   Two linked disacharide tetrapeptide and tripeptide murein units (uncrosslinked, middle of chain) => N-Acetyl-D-glucosamine(anhydrous)N-Acetylmuramyl-tripeptide + N-Acetyl-D-glucosamine(anhydrous)N-Acetylmuramyl-tetrapeptide  (periplasm)
   Genes: AAFOLC_01070 or AAFOLC_01100 or AAFOLC_04935 or AAFOLC_15930 or AAFOLC_16035

4. N-Acetyl-D-glucosamine(anhydrous)N-Acetylmuramyl-tripeptide amidase (periplasm)
   N-Acetyl-D-glucosamine(anhydrous)N-Acetylmuramyl-tripeptide + H2O => L-alanine-D-glutamate-meso-2,6-diaminoheptanedioate + N-Acetyl-D-glucosamine(anhydrous)N-Acetylmuramic acid  (periplasm)
   Genes: AAFOLC_02765 or AAFOLC_17370

5. Tripeptide (LalaDgluMdap) transport via ABC system (periplasm)
   L-alanine-D-glutamate-meso-2,6-diaminoheptanedioate [periplasm] + ATP [cytosol] + H2O [cytosol] => L-alanine-D-glutamate-meso-2,6-diaminoheptanedioate [cytosol] + ADP [cytosol] + H+ [cytosol] + Phosphate [cytosol]
   Genes: AAFOLC_03565 or AAFOLC_03570 or AAFOLC_03575 or AAFOLC_03585 or AAFOLC_10565

6. L-alanyl-gamma-D-glutamyl-meso-diaminopimelate hydrolase
   L-alanine-D-glutamate-meso-2,6-diaminoheptanedioate + H2O => Meso-2,6-Diaminoheptanedioate + L-alanine-D-glutamate  (cytosol)

7. L-alanyl-gamma-glutamate epimerase, EC 5.1.1.20
   L-alanine-D-glutamate <=> L-alanine-L-glutamate  (cytosol)
   Genes: AAFOLC_16075

8. L-alanyl-gamma-L-glutamate peptidase, EC 3.4.13.18
   L-alanine-L-glutamate + H2O => L-Alanine + L-Glutamate  (cytosol)
   Genes: AAFOLC_06230 or AAFOLC_18495

9. GlcNAc-anhMurNAc transport in via proton symport (periplasm)
   N-Acetyl-D-glucosamine(anhydrous)N-Acetylmuramic acid [periplasm] + H+ [periplasm] => N-Acetyl-D-glucosamine(anhydrous)N-Acetylmuramic acid [cytosol] + H+ [cytosol]
   Genes: AAFOLC_06185

10. N-Acetyl-D-glucosamine(anhydrous)N-Acetylmuramyl beta -1,4-N-acetylglucosaminidase
   N-Acetyl-D-glucosamine(anhydrous)N-Acetylmuramic acid + H2O => N-Acetyl-D-glucosamine + 1,6-anhydrous-N-Acetylmuramate  (cytosol)
   Genes: AAFOLC_01990 or AAFOLC_15670

11. N-acetylglucosamine kinase, EC 2.7.1.59
   N-Acetyl-D-glucosamine + ATP => N-Acetyl-D-glucosamine 6-phosphate + ADP + H+  (cytosol)

12. 1,6-anhydrous-N-Acetylmuramate kinase
   1,6-anhydrous-N-Acetylmuramate + ATP + H2O => N-acetylmuramate 6-phosphate + ADP + H+  (cytosol)
   Genes: AAFOLC_18305

13. GlcNAc-anhMurNAc tripeptide transport in via proton symport (periplasm)
   N-Acetyl-D-glucosamine(anhydrous)N-Acetylmuramyl-tripeptide [periplasm] + H+ [periplasm] => N-Acetyl-D-glucosamine(anhydrous)N-Acetylmuramyl-tripeptide [cytosol] + H+ [cytosol]
   Genes: AAFOLC_06185

14. N-Acetyl-D-glucosamine(anhydrous)N-Acetylmuramyl-tripeptide beta -1,4-N-acetylglucosaminidase
   N-Acetyl-D-glucosamine(anhydrous)N-Acetylmuramyl-tripeptide + H2O => N-Acetyl-D-glucosamine + 1,6-anhydrous-N-Acetylmuramyl-tripeptide  (cytosol)
   Genes: AAFOLC_01990 or AAFOLC_15670

15. Anhydrous-N-Acetylmuramyl-tripeptide amidase
   1,6-anhydrous-N-Acetylmuramyl-tripeptide + H2O => L-alanine-D-glutamate-meso-2,6-diaminoheptanedioate + 1,6-anhydrous-N-Acetylmuramate  (cytosol)

16. N-Acetyl-D-glucosamine(anhydrous)N-Acetylmuramyl-tetrapeptide amidase (periplasm)
   N-Acetyl-D-glucosamine(anhydrous)N-Acetylmuramyl-tetrapeptide + H2O => L-alanine-D-glutamate-meso-2,6-diaminoheptanedioate-D-alanine + N-Acetyl-D-glucosamine(anhydrous)N-Acetylmuramic acid  (periplasm)
   Genes: AAFOLC_02765 or AAFOLC_17370

17. Tetrapeptide (LalaDgluMdapDala) transport via ABC system (periplasm)
   L-alanine-D-glutamate-meso-2,6-diaminoheptanedioate-D-alanine [periplasm] + ATP [cytosol] + H2O [cytosol] => L-alanine-D-glutamate-meso-2,6-diaminoheptanedioate-D-alanine [cytosol] + ADP [cytosol] + H+ [cytosol] + Phosphate [cytosol]
   Genes: AAFOLC_03565 or AAFOLC_03570 or AAFOLC_03575 or AAFOLC_03585 or AAFOLC_10565

18. UDP-N-acetylmuramate:L-alanyl-gamma-D-glutamyl-meso-diaminopimelate-D-alanine ligase
   L-alanine-D-glutamate-meso-2,6-diaminoheptanedioate-D-alanine + ATP + UDP-N-acetylmuramate => ADP + H+ + Phosphate + UDP-N-acetylmuramoyl-L-alanyl-D-gamma-glutamyl-meso-2,6-diaminopimelate-D-alanine  (cytosol)

19. UDP-N-acetylmuramoyl-L-alanyl-D-gamma-glutamyl-meso-2,6-diaminopimelate-D-alanine L,D-carboxypeptidase
   H2O + UDP-N-acetylmuramoyl-L-alanyl-D-gamma-glutamyl-meso-2,6-diaminopimelate-D-alanine => D-Alanine + UDP-N-acetylmuramoyl-L-alanyl-D-gamma-glutamyl-meso-2,6-diaminopimelate  (cytosol)

20. GlcNAc-anhMurNAc tetrapeptide transport in via proton symport (periplasm)
   N-Acetyl-D-glucosamine(anhydrous)N-Acetylmuramyl-tetrapeptide [periplasm] + H+ [periplasm] => N-Acetyl-D-glucosamine(anhydrous)N-Acetylmuramyl-tetrapeptide [cytosol] + H+ [cytosol]
   Genes: AAFOLC_06185

21. N-Acetyl-D-glucosamine(anhydrous)N-Acetylmuramyl-tetrapeptide beta -1,4-N-acetylglucosaminidase
   N-Acetyl-D-glucosamine(anhydrous)N-Acetylmuramyl-tetrapeptide + H2O => N-Acetyl-D-glucosamine + 1,6-anhydrous-N-Acetylmuramyl-tetrapeptide  (cytosol)
   Genes: AAFOLC_01990 or AAFOLC_15670

22. Anhydrous-N-Acetylmuramyl-tetrapeptide amidase
   1,6-anhydrous-N-Acetylmuramyl-tetrapeptide + H2O => L-alanine-D-glutamate-meso-2,6-diaminoheptanedioate-D-alanine + 1,6-anhydrous-N-Acetylmuramate  (cytosol)

23. Murein D,D-endopeptidase (murein5px4p) (periplasm)
   H2O + Two disacharide linked murein units, pentapeptide crosslinked tetrapeptide (A2pm->D-ala) (middle of chain) => Two linked disacharide pentapeptide and tetrapeptide murein units (uncrosslinked, middle of chain)  (periplasm)
   Genes: AAFOLC_03515 or AAFOLC_04860

24. Murein D,D-endopeptidase (murein4px4px4p) (periplasm)
   H2O + Three disacharide linked murein units (tetrapeptide crosslinked tetrapeptide (A2pm->D-ala) & tetrapeptide corsslinked tetrapeptide (A2pm->D-ala)) (middle of chain) => Three disacharide linked murein units (tetrapeptide crosslinked tetrapeptide (A2pm->D-ala), one uncrosslinked tetrapaptide) (middle of chain)  (periplasm)
   Genes: AAFOLC_03515 or AAFOLC_04860

25. Murein lytic transglycosylase (murein4px4p4p) (periplasm)
   Three disacharide linked murein units (tetrapeptide crosslinked tetrapeptide (A2pm->D-ala), one uncrosslinked tetrapaptide) (middle of chain) => N-Acetyl-D-glucosamine(anhydrous)N-Acetylmuramyl-tetrapeptide + Two disacharide linked murein units, tetrapeptide corsslinked tetrapeptide (A2pm->D-ala) (middle of chain)  (periplasm)
   Genes: AAFOLC_01070 or AAFOLC_01100 or AAFOLC_04935 or AAFOLC_15930 or AAFOLC_16035

26. Murein D,D-endopeptidase (murein4px4p) (periplasm)
   H2O + Two disacharide linked murein units, tetrapeptide corsslinked tetrapeptide (A2pm->D-ala) (middle of chain) => Two linked disacharide tetrapeptide murein units (uncrosslinked, middle of chain)  (periplasm)
   Genes: AAFOLC_03515 or AAFOLC_04860

27. Murein lytic transglycosylase (murein4p4p) (periplasm)
   Two linked disacharide tetrapeptide murein units (uncrosslinked, middle of chain) => 2 N-Acetyl-D-glucosamine(anhydrous)N-Acetylmuramyl-tetrapeptide  (periplasm)
   Genes: AAFOLC_01070 or AAFOLC_01100 or AAFOLC_04935 or AAFOLC_15930 or AAFOLC_16035

28. Murein L,D-endopeptidase (murein3px3p) (periplasm)
   H2O + Two disacharide linked murein units, tripeptide crosslinked tripeptide (A2pm->A2pm) (middle of chain) => Two linked disacharide tripeptide murein units (uncrosslinked, middle of chain)  (periplasm)
   Genes: AAFOLC_00855 or AAFOLC_00860 or AAFOLC_04860 or AAFOLC_22100

29. Murein lytic transglycosylase (murein3p3p) (periplasm)
   Two linked disacharide tripeptide murein units (uncrosslinked, middle of chain) => 2 N-Acetyl-D-glucosamine(anhydrous)N-Acetylmuramyl-tripeptide  (periplasm)
   Genes: AAFOLC_01070 or AAFOLC_01100 or AAFOLC_04935 or AAFOLC_15930 or AAFOLC_16035

30. Murein L,D-endopeptidase (murein5px3p) (periplasm)
   H2O + Two disacharide linked murein units, pentapeptide corsslinked tripeptide (A2pm->A2pm) (middle of chain) => Two linked disacharide pentapeptide and tripeptide murein units (uncrosslinked, middle of chain)  (periplasm)
   Genes: AAFOLC_00855 or AAFOLC_00860 or AAFOLC_04860 or AAFOLC_22100

Subsystem: Murein Recycling